AGORA2 Lactobacillus paracasei 32G: Transport, extracellular (part 1 of 3)
Organism: Lactobacillus paracasei 32G
472 reactions and 177 genes.
Reactions are grouped by the subsystem they have in other AGORA2 strains.

1. Glucuronate transport in via proton symport (in),1-hydroxy S-ibuprofen-glucuronide (1HIBUPGLU_St2)
   1-hydroxy S-ibuprofen-glucuronide [extracellular] + H+ [extracellular] -> 1-hydroxy S-ibuprofen-glucuronide [cytoplasm] + H+ [cytoplasm]

2. beta-glucuronidase reaction product export,1-hydroxy S-ibuprofen (1HIBUP_Ste)
   1-hydroxy S-ibuprofen [cytoplasm] -> 1-hydroxy S-ibuprofen [extracellular]

3. Glucuronate transport in via proton symport 1-OH-midazolam-glucuronide (1HMDGLUCt2)
   1-OH-midazolam-glucuronide [extracellular] + H+ [extracellular] -> 1-OH-midazolam-glucuronide [cytoplasm] + H+ [cytoplasm]

4. beta-glucuronidase reaction product export 1-OH-midazolam (1OHMDZte)
   1-OH-midazolam [cytoplasm] -> 1-OH-midazolam [extracellular]

5. Glucuronate transport in via proton symport 2-hydroxy-atorvastatin-acyl-glucuronide (2HATVACIDGLUCt2)
   2-hydroxy-atorvastatin-acyl-glucuronide [extracellular] + H+ [extracellular] -> 2-hydroxy-atorvastatin-acyl-glucuronide [cytoplasm] + H+ [cytoplasm]

6. beta-glucuronidase reaction product export 2-hydroxy-atorvastatin-acid / ortho-hydroxy-atorvastatin acid (2HATVACIDte)
   2-hydroxy-atorvastatin-acid / ortho-hydroxy-atorvastatin acid [cytoplasm] -> 2-hydroxy-atorvastatin-acid / ortho-hydroxy-atorvastatin acid [extracellular]

7. Glucuronate transport in via proton symport 2-hydroxy-atorvastatin-lactone-glucuronide (2HATVLACGLUCt2)
   2-hydroxy-atorvastatin-lactone-glucuronide [extracellular] + H+ [extracellular] -> 2-hydroxy-atorvastatin-lactone-glucuronide [cytoplasm] + H+ [cytoplasm]

8. beta-glucuronidase reaction product export 2-hydroxy-atorvastatin-lactone / ortho-hydroxy-atorvastatin lactone (2HATVLACte)
   2-hydroxy-atorvastatin-lactone / ortho-hydroxy-atorvastatin lactone [cytoplasm] -> 2-hydroxy-atorvastatin-lactone / ortho-hydroxy-atorvastatin lactone [extracellular]

9. Glucuronate transport in via proton symport (in),2-hydroxy S-ibuprofen-glucuronide (2HIBUPGLU_St2)
   2-hydroxy S-ibuprofen-glucuronide [extracellular] + H+ [extracellular] -> 2-hydroxy S-ibuprofen-glucuronide [cytoplasm] + H+ [cytoplasm]

10. beta-glucuronidase reaction product export,2-hydroxy-S-ibuprofen (2HIBUP_Ste)
   2-hydroxy-S-ibuprofen [cytoplasm] -> 2-hydroxy-S-ibuprofen [extracellular]

11. Glucuronate transport in via proton symport 2-Hydroxy Carbamazepine Glucuronide (2OH_CBZ_GLCt2)
   2-Hydroxy Carbamazepine Glucuronide [extracellular] + H+ [extracellular] -> 2-Hydroxy Carbamazepine Glucuronide [cytoplasm] + H+ [cytoplasm]

12. beta-glucuronidase reaction product export 2-Hydroxycarbamazepine (2OH_CBZte)
   2-Hydroxycarbamazepine [cytoplasm] -> 2-Hydroxycarbamazepine [extracellular]

13. Glucuronate transport in via proton symport 2-Hydroxymetronidazole Glucuronide (2OH_MTZ_GLCt2)
   2-Hydroxymetronidazole Glucuronide [extracellular] + H+ [extracellular] -> 2-Hydroxymetronidazole Glucuronide [cytoplasm] + H+ [cytoplasm]

14. beta-glucuronidase reaction product export 2-Hydroxymetronidazole (2OH_MTZte)
   2-Hydroxymetronidazole [cytoplasm] -> 2-Hydroxymetronidazole [extracellular]

15. Glucuronate transport in via proton symport (in),3-hydroxy S-ibuprofen-glucuronide (3HIBUPGLU_St2)
   3-hydroxy S-ibuprofen-glucuronide [extracellular] + H+ [extracellular] -> 3-hydroxy S-ibuprofen-glucuronide [cytoplasm] + H+ [cytoplasm]

16. beta-glucuronidase reaction product export,3-hydroxy S-ibuprofen (3HIBUP_Ste)
   3-hydroxy S-ibuprofen [cytoplasm] -> 3-hydroxy S-ibuprofen [extracellular]

17. beta-glucuronidase reaction product export 3-methoxy-acetaminophen (3MEACMPte)
   3-methoxy-acetaminophen [cytoplasm] -> 3-methoxy-acetaminophen [extracellular]

18. Glucuronate transport in via proton symport 3-Hydroxy Carbamazepine Glucuronide (3OH_CBZ_GLCt2)
   3-Hydroxy Carbamazepine Glucuronide [extracellular] + H+ [extracellular] -> 3-Hydroxy Carbamazepine Glucuronide [cytoplasm] + H+ [cytoplasm]

19. beta-glucuronidase reaction product export 3-Hydroxycarbamazepine (3OH_CBZte)
   3-Hydroxycarbamazepine [cytoplasm] -> 3-Hydroxycarbamazepine [extracellular]

20. Glucuronate transport in via proton symport 3-Hydroxydesloratadine Glucuronide (3OH_DLOR_GLCt2)
   3-Hydroxydesloratadine Glucuronide [extracellular] + H+ [extracellular] -> 3-Hydroxydesloratadine Glucuronide [cytoplasm] + H+ [cytoplasm]

21. beta-glucuronidase reaction product export 3-Hydroxydesloratadine (3OH_DLORte)
   3-Hydroxydesloratadine [cytoplasm] -> 3-Hydroxydesloratadine [extracellular]

22. Glucuronate transport in via proton symport 3-Hydroxy N-Desethylamiodarone Glucuronide (3-Hydroxy_MDEA_Glc) (M15) (3OH_MDEA_GLCt2)
   3-Hydroxy N-Desethylamiodarone Glucuronide (3-Hydroxy_MDEA_Glc) (M15) [extracellular] + H+ [extracellular] -> 3-Hydroxy N-Desethylamiodarone Glucuronide (3-Hydroxy_MDEA_Glc) (M15) [cytoplasm] + H+ [cytoplasm]

23. beta-glucuronidase reaction product export 3-Hydroxy N-Desethylamiodarone (3-Hydroxy_MDEA) (M8) (3OH_MDEAte)
   3-Hydroxy N-Desethylamiodarone (3-Hydroxy_MDEA) (M8) [cytoplasm] -> 3-Hydroxy N-Desethylamiodarone (3-Hydroxy_MDEA) (M8) [extracellular]

24. Glucuronate transport in via proton symport 3-Hydroxymorphinan O-Glucuronide (3OH_MXN_GLCt2)
   3-Hydroxymorphinan O-Glucuronide [extracellular] + H+ [extracellular] -> 3-Hydroxymorphinan O-Glucuronide [cytoplasm] + H+ [cytoplasm]

25. beta-glucuronidase reaction product export 3-Hydroxymorphinan (3OH_MXNte)
   3-Hydroxymorphinan [cytoplasm] -> 3-Hydroxymorphinan [extracellular]

26. 4-aminobenzoic acid transport via proton symport (4ABZt2)
   4-Aminobenzoate [extracellular] + H+ [extracellular] -> 4-Aminobenzoate [cytoplasm] + H+ [cytoplasm]

27. Glucuronate transport in via proton symport 4-Dehydroxytempol 1-O-Glucuronide (4DH_TPNO_1GLCt2)
   4-Dehydroxytempol 1-O-Glucuronide [extracellular] + H+ [extracellular] -> 4-Dehydroxytempol 1-O-Glucuronide [cytoplasm] + H+ [cytoplasm]

28. beta-glucuronidase reaction product export 4-Dehydroxytempol (4DH_TPNOte)
   4-Dehydroxytempol [cytoplasm] -> 4-Dehydroxytempol [extracellular]

29. Glucuronate transport in via proton symport 4-OH-midazolam-glucuronide (4HMDGLUCt2)
   4-OH-midazolam-glucuronide [extracellular] + H+ [extracellular] -> 4-OH-midazolam-glucuronide [cytoplasm] + H+ [cytoplasm]

30. beta-glucuronidase reaction product export 4-OH-midazolam (4OHMDZte)
   4-OH-midazolam [cytoplasm] -> 4-OH-midazolam [extracellular]

31. Glucuronate transport in via proton symport 4-Hydroxydiclofenac Glucuronide (4OH_DCF_GLCt2)
   4-Hydroxydiclofenac Glucuronide [extracellular] + H+ [extracellular] -> 4-Hydroxydiclofenac Glucuronide [cytoplasm] + H+ [cytoplasm]

32. beta-glucuronidase reaction product export 4-Hydroxydiclofenac (4OH_DCFte)
   4-Hydroxydiclofenac [cytoplasm] -> 4-Hydroxydiclofenac [extracellular]

33. Glucuronate transport in via proton symport 4-Hydroxybenzyl Ketoprofen Glucuronide (4OH_KP_GLCt2)
   4-Hydroxybenzyl Ketoprofen Glucuronide [extracellular] + H+ [extracellular] -> 4-Hydroxybenzyl Ketoprofen Glucuronide [cytoplasm] + H+ [cytoplasm]

34. beta-glucuronidase reaction product export 4-Hydroxybenzyl Ketoprofen (4OH_KPte)
   4-Hydroxybenzyl Ketoprofen [cytoplasm] -> 4-Hydroxybenzyl Ketoprofen [extracellular]

35. Glucuronate transport in via proton symport 4-Hydroxy Levamisole Glucuronide (4OH_LEVOLE_GLCt2)
   4-Hydroxy Levamisole Glucuronide [extracellular] + H+ [extracellular] -> 4-Hydroxy Levamisole Glucuronide [cytoplasm] + H+ [cytoplasm]

36. beta-glucuronidase reaction product export 4-Hydroxy Levamisole (M1) (4OH_LEVOLEte)
   4-Hydroxy Levamisole (M1) [cytoplasm] -> 4-Hydroxy Levamisole (M1) [extracellular]

37. Glucuronate transport in via proton symport 4-Hydroxymethamphetamine Glucuronide (4OH_METH_GLCt2)
   4-Hydroxymethamphetamine Glucuronide [extracellular] + H+ [extracellular] -> 4-Hydroxymethamphetamine Glucuronide [cytoplasm] + H+ [cytoplasm]

38. beta-glucuronidase reaction product export 4-Hydroxymethamphetamine (4OH_METHte)
   4-Hydroxymethamphetamine [cytoplasm] -> 4-Hydroxymethamphetamine [extracellular]

39. Glucuronate transport in via proton symport 4-Hydroxypropranolol Glucuronide (4OH_PROPL_GLCt2)
   4-Hydroxypropranolol Glucuronide [extracellular] + H+ [extracellular] -> 4-Hydroxypropranolol Glucuronide [cytoplasm] + H+ [cytoplasm]

40. beta-glucuronidase reaction product export 4-Hydroxypropanolol (4OH_PROPLte)
   4-Hydroxypropanolol [cytoplasm] -> 4-Hydroxypropanolol [extracellular]

41. Glucuronate transport in via proton symport 4-Hydroxy Triazolam Glucuronide (4OH_TRZ_GLCt2)
   4-Hydroxy Triazolam Glucuronide [extracellular] + H+ [extracellular] -> 4-Hydroxy Triazolam Glucuronide [cytoplasm] + H+ [cytoplasm]

42. beta-glucuronidase reaction product export 4-Hydroxytriazolam (4OH_TRZte)
   4-Hydroxytriazolam [cytoplasm] -> 4-Hydroxytriazolam [extracellular]

43. Glucuronate transport in via proton symport 4-Hydroxyvoriconazole Glucuronide (4OH_VCZ_GLCt2)
   4-Hydroxyvoriconazole Glucuronide [extracellular] + H+ [extracellular] -> 4-Hydroxyvoriconazole Glucuronide [cytoplasm] + H+ [cytoplasm]

44. beta-glucuronidase reaction product export 4-Hydroxyvoriconazole (4OH_VCZte)
   4-Hydroxyvoriconazole [cytoplasm] -> 4-Hydroxyvoriconazole [extracellular]

45. Glucuronate transport in via proton symport 5-hydroxy-fluvastatin-glucuronide (5OHFVSGLUt2)
   5-hydroxy-fluvastatin-glucuronide [extracellular] + H+ [extracellular] -> 5-hydroxy-fluvastatin-glucuronide [cytoplasm] + H+ [cytoplasm]

46. beta-glucuronidase reaction product export 5-hydroxy-fluvastatin (5OHFVSte)
   5-hydroxy-fluvastatin [cytoplasm] -> 5-hydroxy-fluvastatin [extracellular]

47. Glucuronate transport in via proton symport 5-Hydroxy-Sulfapyridine-O-Glucuronide (5OH_SULFP_GLCt2)
   5-Hydroxy-Sulfapyridine-O-Glucuronide [extracellular] + H+ [extracellular] -> 5-Hydroxy-Sulfapyridine-O-Glucuronide [cytoplasm] + H+ [cytoplasm]

48. beta-glucuronidase reaction product export 5-Hydroxy-Sulfapyridine (5OH_SULFPte)
   5-Hydroxy-Sulfapyridine [cytoplasm] -> 5-Hydroxy-Sulfapyridine [extracellular]

49. Glucuronate transport in via proton symport 6-beta-OH-gliclazide-glucuronide (6BHGLZGLCt2)
   6-beta-OH-gliclazide-glucuronide [extracellular] + H+ [extracellular] -> 6-beta-OH-gliclazide-glucuronide [cytoplasm] + H+ [cytoplasm]

50. beta-glucuronidase reaction product export 6-beta-OH-gliclazide (6BHGLZte)
   6-beta-OH-gliclazide [cytoplasm] -> 6-beta-OH-gliclazide [extracellular]

51. Glucuronate transport in via proton symport 6-hydroxy-fluvastatin-glucuronide (6OHFVSGLUt2)
   6-hydroxy-fluvastatin-glucuronide [extracellular] + H+ [extracellular] -> 6-hydroxy-fluvastatin-glucuronide [cytoplasm] + H+ [cytoplasm]

52. beta-glucuronidase reaction product export 6-hydroxy-fluvastatin (6OHFVSte)
   6-hydroxy-fluvastatin [cytoplasm] -> 6-hydroxy-fluvastatin [extracellular]

53. Glucuronate transport in via proton symport (in),7-beta-OH-gliclazide-glucuronide (7BHGLZGLCt2)
   7-beta-OH-gliclazide-glucuronide [extracellular] + H+ [extracellular] -> 7-beta-OH-gliclazide-glucuronide [cytoplasm] + H+ [cytoplasm]

54. beta-glucuronidase reaction product export,7-beta-OH-gliclazide (7BHGLZte)
   7-beta-OH-gliclazide [cytoplasm] -> 7-beta-OH-gliclazide [extracellular]

55. Glucuronate transport in via proton symport 7-hydroxy-Efavirenz Glucuronide (7OH_EFV_GLCt2)
   7-hydroxy-Efavirenz Glucuronide [extracellular] + H+ [extracellular] -> 7-hydroxy-Efavirenz Glucuronide [cytoplasm] + H+ [cytoplasm]

56. beta-glucuronidase reaction product export 7-hydroxy-Efavirenz (7OH_EFVte)
   7-hydroxy-Efavirenz [cytoplasm] -> 7-hydroxy-Efavirenz [extracellular]

57. Glucuronate transport in via proton symport 8 14-Dihydroxyefavirenz Glucuronide (814DIOH_EFV_GLCt2)
   8,14-Dihydroxyefavirenz Glucuronide [extracellular] + H+ [extracellular] -> 8,14-Dihydroxyefavirenz Glucuronide [cytoplasm] + H+ [cytoplasm]

58. beta-glucuronidase reaction product export 8 14-Dihydroxyefavirenz (814DIOH_EFVte)
   8,14-Dihydroxyefavirenz [cytoplasm] -> 8,14-Dihydroxyefavirenz [extracellular]

59. Glucuronate transport in via proton symport 8-hydroxy-Efavirenz Glucuronide (8OH_EFV_GLCt2)
   8-hydroxy-Efavirenz Glucuronide [extracellular] + H+ [extracellular] -> 8-hydroxy-Efavirenz Glucuronide [cytoplasm] + H+ [cytoplasm]

60. beta-glucuronidase reaction product export 8-hydroxy-Efavirenz (8OH_EFVte)
   8-hydroxy-Efavirenz [cytoplasm] -> 8-hydroxy-Efavirenz [extracellular]

61. Transport of 4-Aminobutyrate  via Proton Symport, Reversible (ABUTt2r)
   4-Aminobutanoate [extracellular] + H+ [extracellular] <-> 4-Aminobutanoate [cytoplasm] + H+ [cytoplasm]

62. Acetaldehyde Reversible Transport (ACALDt)
   Acetaldehyde [extracellular] <-> Acetaldehyde [cytoplasm]

63. N-Acetyl-D-glucosamine transport via PEP:Pyr PTS (ACGApts), EC 2.7.1.69
   N-acetyl-D-glucosamine [extracellular] + Phosphoenolpyruvate [cytoplasm] -> N-acetyl-D-glucosamine 6-phosphate(2-) [cytoplasm] + Pyruvate [cytoplasm]
   Genes: unknown genes and (LCA32G_RS10685 or LCA32G_RS10680 or WP_003570559.1) and unknown gene

64. Glucuronate transport in via proton symport Acetaminophen glucuronide (ACMPGLUt2)
   Acetaminophen glucuronide [extracellular] + H+ [extracellular] -> Acetaminophen glucuronide [cytoplasm] + H+ [cytoplasm]

65. Glucuronate transport in via proton symport Acetaminophen Glucuronide (ACMP_GLCt2)
   Acetaminophen Glucuronide [extracellular] + H+ [extracellular] -> Acetaminophen Glucuronide [cytoplasm] + H+ [cytoplasm]

66. beta-glucuronidase reaction product export Acetaminophen (ACMPte)
   acetaminophen/ paracetamol [cytoplasm] -> acetaminophen/ paracetamol [extracellular]

67. Glucuronate transport in via proton symport Acetyl 4-Aminobenzoylglycine Glucuronide (AC_AMN_B_GLY_GLCt2)
   Acetyl 4-Aminobenzoylglycine Glucuronide [extracellular] + H+ [extracellular] -> Acetyl 4-Aminobenzoylglycine Glucuronide [cytoplasm] + H+ [cytoplasm]

68. beta-glucuronidase reaction product export Acetyl 4-Aminobenzoylglycine (AC_AMN_B_GLYte)
   Acetyl 4-Aminobenzoylglycine [cytoplasm] -> Acetyl 4-Aminobenzoylglycine [extracellular]

69. acetate transporter (ACtr)
   Acetate [extracellular] <-> Acetate [cytoplasm]

70. Adenosylcobalamin transport via ABC system (ADOCBLabc)
   Adenosylcobalamin [extracellular] + ATP [cytoplasm] + H2O [cytoplasm] -> Adenosylcobalamin [cytoplasm] + ADP [cytoplasm] + H+ [cytoplasm] + phosphate [cytoplasm]
   Genes: 1051652.3.2497_58.peg

71. L-alanyl-L-aspartate transport via ABC system (ALAASPabc)
   L-alanyl-L-aspartate [extracellular] + ATP [cytoplasm] + H2O [cytoplasm] -> ADP [cytoplasm] + L-alanyl-L-aspartate [cytoplasm] + H+ [cytoplasm] + phosphate [cytoplasm]
   Genes: LCA32G_RS08515 or LCA32G_RS01485 or LCA32G_RS10145 or LCA32G_RS10155 or LCA32G_RS01470 or LCA32G_RS08505 or LCA32G_RS10150 or LCA32G_RS08520 or LCA32G_RS01480 or LCA32G_RS06495 or LCA32G_RS01985 or LCA32G_RS08500 or LCA32G_RS10165 or LCA32G_RS00935 or LCA32G_RS14305

72. L-alanyl-L-glutamine transport via ABC system (ALAGLNabc)
   L-alanyl-L-glutamine [extracellular] + ATP [cytoplasm] + H2O [cytoplasm] -> ADP [cytoplasm] + L-alanyl-L-glutamine [cytoplasm] + H+ [cytoplasm] + phosphate [cytoplasm]
   Genes: LCA32G_RS01485 or LCA32G_RS08515 or LCA32G_RS10145 or LCA32G_RS08505 or LCA32G_RS01470 or LCA32G_RS10155 or LCA32G_RS01480 or LCA32G_RS10150 or LCA32G_RS08520 or LCA32G_RS01985 or LCA32G_RS06495 or LCA32G_RS00935 or LCA32G_RS14305 or LCA32G_RS10165 or LCA32G_RS08500

73. L-alanyl-L-glutamate transport via ABC system (ALAGLUabc)
   L-alanyl-L-glutamate [extracellular] + ATP [cytoplasm] + H2O [cytoplasm] -> ADP [cytoplasm] + L-alanyl-L-glutamate [cytoplasm] + H+ [cytoplasm] + phosphate [cytoplasm]
   Genes: LCA32G_RS10145 or LCA32G_RS01485 or LCA32G_RS08515 or LCA32G_RS01470 or LCA32G_RS10155 or LCA32G_RS08505 or LCA32G_RS01480 or LCA32G_RS10150 or LCA32G_RS08520 or LCA32G_RS00935 or LCA32G_RS14305 or LCA32G_RS08500 or LCA32G_RS10165 or LCA32G_RS01985 or LCA32G_RS06495

74. L-alanylglycine transport via ABC system (ALAGLYabc)
   L-alanylglycine [extracellular] + ATP [cytoplasm] + H2O [cytoplasm] -> ADP [cytoplasm] + L-alanylglycine [cytoplasm] + H+ [cytoplasm] + phosphate [cytoplasm]
   Genes: LCA32G_RS10145 or LCA32G_RS01485 or LCA32G_RS08515 or LCA32G_RS08505 or LCA32G_RS01470 or LCA32G_RS10155 or LCA32G_RS10150 or LCA32G_RS08520 or LCA32G_RS01480 or LCA32G_RS06495 or LCA32G_RS01985 or LCA32G_RS08500 or LCA32G_RS10165 or LCA32G_RS14305 or LCA32G_RS00935

75. L-alanyl-L-histidine transport via ABC system (ALAHISabc)
   L-alanyl-L-histidine [extracellular] + ATP [cytoplasm] + H2O [cytoplasm] -> ADP [cytoplasm] + L-alanyl-L-histidine [cytoplasm] + H+ [cytoplasm] + phosphate [cytoplasm]
   Genes: LCA32G_RS01485 or LCA32G_RS08515 or LCA32G_RS10145 or LCA32G_RS01470 or LCA32G_RS10155 or LCA32G_RS08505 or LCA32G_RS01480 or LCA32G_RS08520 or LCA32G_RS10150 or LCA32G_RS08500 or LCA32G_RS10165 or LCA32G_RS00935 or LCA32G_RS14305 or LCA32G_RS06495 or LCA32G_RS01985

76. L-alanyl-L-leucine transport via ABC system (ALALEUabc)
   L-alanyl-L-leucine [extracellular] + ATP [cytoplasm] + H2O [cytoplasm] -> ADP [cytoplasm] + L-alanyl-L-leucine [cytoplasm] + H+ [cytoplasm] + phosphate [cytoplasm]
   Genes: LCA32G_RS08515 or LCA32G_RS01485 or LCA32G_RS10145 or LCA32G_RS08505 or LCA32G_RS01470 or LCA32G_RS10155 or LCA32G_RS01480 or LCA32G_RS08520 or LCA32G_RS10150 or LCA32G_RS10165 or LCA32G_RS08500 or LCA32G_RS00935 or LCA32G_RS14305 or LCA32G_RS06495 or LCA32G_RS01985

77. Transport of Alanine via Pat4 (ALAPAT4te)
   L-alanine [extracellular] <-> L-alanine [cytoplasm]
   Genes: 1051652.3.1127.peg or 1051652.3.1128.peg or 1051652.3.1129.peg

78. L-alanyl-L-threonine transport via ABC system (ALATHRabc)
   L-alanyl-L-threonine [extracellular] + ATP [cytoplasm] + H2O [cytoplasm] -> ADP [cytoplasm] + L-alanyl-L-threonine [cytoplasm] + H+ [cytoplasm] + phosphate [cytoplasm]
   Genes: LCA32G_RS10145 or LCA32G_RS01485 or LCA32G_RS08515 or LCA32G_RS08505 or LCA32G_RS10155 or LCA32G_RS01470 or LCA32G_RS08520 or LCA32G_RS10150 or LCA32G_RS01480 or LCA32G_RS08500 or LCA32G_RS10165 or LCA32G_RS00935 or LCA32G_RS14305 or LCA32G_RS06495 or LCA32G_RS01985

79. L-alanine transport in via proton symport (ALAt2)
   L-alanine [extracellular] + H+ [extracellular] -> L-alanine [cytoplasm] + H+ [cytoplasm]

80. Glucuronate transport in via proton symport 4-Hydroxyalprazolam Glucuronide (ALPZ_4OH_GLCt2)
   4-Hydroxyalprazolam Glucuronide [extracellular] + H+ [extracellular] -> 4-Hydroxyalprazolam Glucuronide [cytoplasm] + H+ [cytoplasm]

81. beta-glucuronidase reaction product export 4-Hydroxyalprazolam (ALPZ_4OHte)
   4-Hydroxyalprazolam [cytoplasm] -> 4-Hydroxyalprazolam [extracellular]

82. Glucuronate transport in via proton symport Alpha-Hydroxyalprazolam Glucuronide (ALPZ_AOH_GLCt2)
   Alpha-Hydroxyalprazolam Glucuronide [extracellular] + H+ [extracellular] -> Alpha-Hydroxyalprazolam Glucuronide [cytoplasm] + H+ [cytoplasm]

83. beta-glucuronidase reaction product export Alpha-Hydroxyalprazolam (ALPZ_AOHte)
   Alpha-Hydroxyalprazolam [cytoplasm] -> Alpha-Hydroxyalprazolam [extracellular]

84. Glucuronate transport in via proton symport Desmethylalfentanil Glucuronide (AM14 Glucuronide) (AM14_GLCt2)
   Desmethylalfentanil Glucuronide (AM14 Glucuronide) [extracellular] + H+ [extracellular] -> Desmethylalfentanil Glucuronide (AM14 Glucuronide) [cytoplasm] + H+ [cytoplasm]

85. beta-glucuronidase reaction product export Desmethylalfentanil (AM14) (AM14te)
   Desmethylalfentanil (AM14) [cytoplasm] -> Desmethylalfentanil (AM14) [extracellular]

86. beta-glucuronidase reaction product export AM1c (cyclosporine) (AM1CCSte)
   AM1c (cyclosporine) [cytoplasm] -> AM1c (cyclosporine) [extracellular]

87. Glucuronate transport in via proton symport AM1c-glucuronide (cyclosporine) (AM1CGLCt2)
   AM1c-glucuronide (cyclosporine) [extracellular] + H+ [extracellular] -> AM1c-glucuronide (cyclosporine) [cytoplasm] + H+ [cytoplasm]

88. Glucuronate transport in via proton symport N-(4-Hydroxyphenyl)Propanamide Glucuronide (AM5 Glucuronide) (AM5_GLCt2)
   N-(4-Hydroxyphenyl)Propanamide Glucuronide (AM5 Glucuronide) [extracellular] + H+ [extracellular] -> N-(4-Hydroxyphenyl)Propanamide Glucuronide (AM5 Glucuronide) [cytoplasm] + H+ [cytoplasm]

89. beta-glucuronidase reaction product export N-(4-Hydroxyphenyl)Propanamide (AM5) (AM5te)
   N-(4-Hydroxyphenyl)Propanamide (AM5) [cytoplasm] -> N-(4-Hydroxyphenyl)Propanamide (AM5) [extracellular]

90. Glucuronate transport in via proton symport Desmethylnoralfentanil Glucuronide (AM6 Glucuronide) (AM6_GLCt2)
   Desmethylnoralfentanil Glucuronide (AM6 Glucuronide) [extracellular] + H+ [extracellular] -> Desmethylnoralfentanil Glucuronide (AM6 Glucuronide) [cytoplasm] + H+ [cytoplasm]

91. beta-glucuronidase reaction product export Desmethylnoralfentanil (AM6) (AM6te)
   Desmethylnoralfentanil (AM6) [cytoplasm] -> Desmethylnoralfentanil (AM6) [extracellular]

92. Glucuronate transport in via proton symport Carboxylamiodarone Glucuronide (M19) (AMIO_C_GLCt2)
   Carboxylamiodarone Glucuronide (M19) [extracellular] + H+ [extracellular] -> Carboxylamiodarone Glucuronide (M19) [cytoplasm] + H+ [cytoplasm]

93. beta-glucuronidase reaction product export Carboxylamiodarone (M12) (AMIO_Cte)
   Carboxylamiodarone (M12) [cytoplasm] -> Carboxylamiodarone (M12) [extracellular]

94. Glucuronate transport in via proton symport Amiodarone Glucuronide (M16) (AMIO_GLCt2)
   Amiodarone Glucuronide (M16) [extracellular] + H+ [extracellular] -> Amiodarone Glucuronide (M16) [cytoplasm] + H+ [cytoplasm]

95. beta-glucuronidase reaction product export Amiodarone (AMIOte)
   Amiodarone [cytoplasm] -> Amiodarone [extracellular]

96. Glucuronate transport in via proton symport Amantadine M6 Glucuronide (AMNTD_M6_GLCt2)
   Amantadine M6 Glucuronide [extracellular] + H+ [extracellular] -> Amantadine M6 Glucuronide [cytoplasm] + H+ [cytoplasm]

97. beta-glucuronidase reaction product export Oxidation Product Of M3 M6 (AMNTD_M6te)
   Oxidation Product Of M3 M6 [cytoplasm] -> Oxidation Product Of M3 M6 [extracellular]

98. Glucuronate transport in via proton symport 4-Aminobenzoylglycine Glucuronide (AMN_B_GLY_GLCt2)
   4-Aminobenzoylglycine Glucuronide [extracellular] + H+ [extracellular] -> 4-Aminobenzoylglycine Glucuronide [cytoplasm] + H+ [cytoplasm]

99. beta-glucuronidase reaction product export 4-Aminobenzoylglycine (AMN_B_GLYte)
   4-Aminobenzoylglycine [cytoplasm] -> 4-Aminobenzoylglycine [extracellular]

100. arbutin transport via PEP:Pyr PTS (ARBTpts)
   Arbutin [extracellular] + Phosphoenolpyruvate [cytoplasm] -> Arbutin 6-phosphate [cytoplasm] + Pyruvate [cytoplasm]
   Genes: LCA32G_RS10995 and unknown gene and LCA32G_RS10995 and LCA32G_RS10995 and (WP_003570559.1 or LCA32G_RS10680 or LCA32G_RS10685)

101. L-arabinose transport via ABC system (ARBabc), EC 3.6.3.17
   L-arabinose [extracellular] + ATP [cytoplasm] + H2O [cytoplasm] -> ADP [cytoplasm] + L-arabinose [cytoplasm] + H+ [cytoplasm] + phosphate [cytoplasm]
   Genes: LCA32G_RS14110 or LCA32G_RS05100 or LCA32G_RS05135

102. L-arginine transport via ABC system (ARGabc), EC 3.6.3.21
   L-arginine [extracellular] + ATP [cytoplasm] + H2O [cytoplasm] -> ADP [cytoplasm] + L-arginine [cytoplasm] + H+ [cytoplasm] + phosphate [cytoplasm]
   Genes: 1051652.3.1546_30.peg or 1051652.3.3119_30.peg or 1051652.3.3120_30.peg or 1051652.3.3142_30.peg

103. arsenobetaine transport in via ABC system (ARSENBabc)
   Arsenobetaine [extracellular] + ATP [cytoplasm] + H2O [cytoplasm] -> ADP [cytoplasm] + Arsenobetaine [cytoplasm] + H+ [cytoplasm] + phosphate [cytoplasm]
   Genes: LCA32G_RS10810 and LCA32G_RS10815 and unknown gene

104. L-asparagine reversible transport via proton symport (ASNt2r)
   L-asparagine [extracellular] + H+ [extracellular] <-> L-asparagine [cytoplasm] + H+ [cytoplasm]

105. beta-glucuronidase reaction product export atorvastatin-acid (ATVACIDte)
   atorvastatin-acid [cytoplasm] -> atorvastatin-acid [extracellular]

106. Glucuronate transport in via proton symport atorvastatin-acyl-glucuronide / G2 (ATVACYLGLUCt2)
   atorvastatin-acyl-glucuronide / G2 [extracellular] + H+ [extracellular] -> atorvastatin-acyl-glucuronide / G2 [cytoplasm] + H+ [cytoplasm]

107. Glucuronate transport in via proton symport atorvastatin-ether-glucuronide -G1 (ATVETHGLUCt2)
   atorvastatin-ether-glucuronide -G1 [extracellular] + H+ [extracellular] -> atorvastatin-ether-glucuronide -G1 [cytoplasm] + H+ [cytoplasm]

108. Glucuronate transport in via proton symport atorvastatin-lactone-ether-glucuronide / G3 (ATVLACGLUCt2)
   atorvastatin-lactone-ether-glucuronide / G3 [extracellular] + H+ [extracellular] -> atorvastatin-lactone-ether-glucuronide / G3 [cytoplasm] + H+ [cytoplasm]

109. beta-glucuronidase reaction product export atorvastatin-lactone (ATVLACte)
   atorvastatin-lactone [cytoplasm] -> atorvastatin-lactone [extracellular]

110. Glucuronate transport in via proton symport Bis-(P-Hydroxy-Phenyl)-Pyridyl-2-Methane Glucuronide (BHPM_GLCt2)
   Bis-(P-Hydroxy-Phenyl)-Pyridyl-2-Methane Glucuronide [extracellular] + H+ [extracellular] -> Bis-(P-Hydroxy-Phenyl)-Pyridyl-2-Methane Glucuronide [cytoplasm] + H+ [cytoplasm]

111. beta-glucuronidase reaction product export (Bis-(P-Hydroxyphenyl)-Pyridyl-2-Methane (BHPMte)
   (Bis-(P-Hydroxyphenyl)-Pyridyl-2-Methane [cytoplasm] -> (Bis-(P-Hydroxyphenyl)-Pyridyl-2-Methane [extracellular]

112. beta-glucuronidase reaction product export BILR 355 (BILR_355te)
   BILR 355 [cytoplasm] -> BILR 355 [extracellular]

113. Glucuronate transport in via proton symport BILR M10 (BILR_M10t2)
   BILR M10 [extracellular] + H+ [extracellular] -> BILR M10 [cytoplasm] + H+ [cytoplasm]

114. Glucuronate transport in via proton symport BILR M12 (BILR_M12t2)
   BILR M12 [extracellular] + H+ [extracellular] -> BILR M12 [cytoplasm] + H+ [cytoplasm]

115. beta-glucuronidase reaction product export BILR M14 (BILR_M14te)
   BILR M14 [cytoplasm] -> BILR M14 [extracellular]

116. Glucuronate transport in via proton symport BILR M15 (BILR_M15t2)
   BILR M15 [extracellular] + H+ [extracellular] -> BILR M15 [cytoplasm] + H+ [cytoplasm]

117. Glucuronate transport in via proton symport BILR M16 (BILR_M16t2)
   BILR M16 [extracellular] + H+ [extracellular] -> BILR M16 [cytoplasm] + H+ [cytoplasm]

118. beta-glucuronidase reaction product export BILR M7 (BILR_M7te)
   BILR M7 [cytoplasm] -> BILR M7 [extracellular]

119. Glucuronate transport in via proton symport Bosentan Glucuronide (BSN_GLCt2)
   Bosentan Glucuronide [extracellular] + H+ [extracellular] -> Bosentan Glucuronide [cytoplasm] + H+ [cytoplasm]

120. beta-glucuronidase reaction product export Bosentan (BSNte)
   Bosentan [cytoplasm] -> Bosentan [extracellular]

121. Biotin transport via ABC system (BTNabc)
   ATP [cytoplasm] + Biotin [extracellular] + H2O [cytoplasm] -> ADP [cytoplasm] + Biotin [cytoplasm] + H+ [cytoplasm] + phosphate [cytoplasm]

122. butanesulfonate transport via ABC system (BUTSO3abc)
   ATP [cytoplasm] + butanesulfonate [extracellular] + H2O [cytoplasm] -> ADP [cytoplasm] + butanesulfonate [cytoplasm] + H+ [cytoplasm] + phosphate [cytoplasm]
   Genes: unknown genes and LCA32G_RS12190

123. Glucuronate transport in via proton symport Benzoic Acid Glucuronide (BZ_GLCt2)
   Benzoic Acid Glucuronide [extracellular] + H+ [extracellular] -> Benzoic Acid Glucuronide [cytoplasm] + H+ [cytoplasm]

124. beta-glucuronidase reaction product export Benzoate (BZte)
   benzoate [cytoplasm] -> benzoate [extracellular]

125. Glucuronate transport in via proton symport (in),S-carboxy ibuprofen glucuronide (CARIBUPGLU_St2)
   S-carboxy ibuprofen glucuronide [extracellular] + H+ [extracellular] -> S-carboxy ibuprofen glucuronide [cytoplasm] + H+ [cytoplasm]

126. beta-glucuronidase reaction product export,S-carboxy ibuprofen (CARIBUP_Ste)
   S-carboxy ibuprofen [cytoplasm] -> S-carboxy ibuprofen [extracellular]

127. Calcium transport via proton antiport, irreversible (CAt4i)
   calcium(2+) [extracellular] + H+ [cytoplasm] -> calcium(2+) [cytoplasm] + H+ [extracellular]

128. Glucuronate transport in via proton symport Carbamazepine Glucuronide (CBZ_GLCt2)
   Carbamazepine Glucuronide [extracellular] + H+ [extracellular] -> Carbamazepine Glucuronide [cytoplasm] + H+ [cytoplasm]

129. beta-glucuronidase reaction product export Carbamazepine (CBZte)
   Carbamazepine [cytoplasm] -> Carbamazepine [extracellular]

130. cadmium transport out via ABC system (CD2abc1), EC 3.6.3.3, 3.6.3.46
   ATP [cytoplasm] + Cadmium [cytoplasm] + H2O [cytoplasm] -> ADP [cytoplasm] + Cadmium [extracellular] + H+ [cytoplasm] + phosphate [cytoplasm]
   Genes: LCA32G_RS14315 or LCA32G_RS00640 or LCA32G_RS10760 or LCA32G_RS00475

131. cadmium transport out via antiport, reversible (CD2t6r)
   Cadmium [cytoplasm] + H+ [extracellular] + potassium [extracellular] <-> Cadmium [extracellular] + H+ [cytoplasm] + potassium [cytoplasm]
   Genes: LCA32G_RS12785

132. potassium transport via uniport reversible (facilitated diffusion) (Kt1r)
   potassium [extracellular] <-> potassium [cytoplasm]

133. Zinc transport out via antiport (ZN2t4)
   H+ [extracellular] + potassium [extracellular] + Zinc [cytoplasm] <-> H+ [cytoplasm] + potassium [cytoplasm] + Zinc [extracellular]
   Genes: LCA32G_RS12785

134. zinc transport via ABC system (ZNabc), EC 3.6.3.5
   ATP [cytoplasm] + H2O [cytoplasm] + Zinc [extracellular] -> ADP [cytoplasm] + H+ [cytoplasm] + phosphate [cytoplasm] + Zinc [cytoplasm]
   Genes: LCA32G_RS01305 and (LCA32G_RS01300 or LCA32G_RS03290) and LCA32G_RS12075

135. Glucuronate transport in via proton symport CD6168 Glucuronide (CD6168_GLCt2)
   CD6168 Glucuronide [extracellular] + H+ [extracellular] -> CD6168 Glucuronide [cytoplasm] + H+ [cytoplasm]

136. beta-glucuronidase reaction product export CD6168 (CD6168te)
   CD6168 [cytoplasm] -> CD6168 [extracellular]

137. cellobiose transport via PEPPyr PTS (CELBpts)
   cellobiose [extracellular] + Phosphoenolpyruvate [cytoplasm] -> 6-Phospho-beta-D-glucosyl-(1,4)-D-glucose [cytoplasm] + Pyruvate [cytoplasm]
   Genes: ((LCA32G_RS10220 or LCA32G_RS14400 or LCA32G_RS01955 or LCA32G_RS02760) and (LCA32G_RS10575 or LCA32G_RS05660 or LCA32G_RS13155 or LCA32G_RS02755 or LCA32G_RS14415 or LCA32G_RS10200)) or LCA32G_RS11270 or LCA32G_RS01960 or LCA32G_RS13160 or LCA32G_RS02765 or LCA32G_RS14410 or LCA32G_RS10570

138. L-cysteinylglycine transport via ABC system (CGLYabc)
   ATP [cytoplasm] + L-cysteinylglycine [extracellular] + H2O [cytoplasm] -> ADP [cytoplasm] + L-cysteinylglycine [cytoplasm] + H+ [cytoplasm] + phosphate [cytoplasm]
   Genes: LCA32G_RS10145 or LCA32G_RS01485 or LCA32G_RS08515 or LCA32G_RS01470 or LCA32G_RS10155 or LCA32G_RS08505 or LCA32G_RS10150 or LCA32G_RS08520 or LCA32G_RS01480 or LCA32G_RS06495 or LCA32G_RS01985 or LCA32G_RS10165 or LCA32G_RS08500 or LCA32G_RS14305 or LCA32G_RS00935

139. Glucuronate transport in via proton symport Chloramphenicol 3-Glucuronide (CHLPHNCL_GLCt2)
   Chloramphenicol 3-Glucuronide [extracellular] + H+ [extracellular] -> Chloramphenicol 3-Glucuronide [cytoplasm] + H+ [cytoplasm]

140. beta-glucuronidase reaction product export Chloramphenicol (CHLPHNCLte)
   Chloramphenicol [cytoplasm] -> Chloramphenicol [extracellular]

141. choline transport via ABC system (CHLabc)
   ATP [cytoplasm] + Choline [extracellular] + H2O [cytoplasm] -> ADP [cytoplasm] + Choline [cytoplasm] + H+ [cytoplasm] + phosphate [cytoplasm]
   Genes: LCA32G_RS00445 and LCA32G_RS00455 and LCA32G_RS00450 and LCA32G_RS00440

142. Choline ABC transport (CHOLabc)
   ATP [cytoplasm] + Choline sulfate [extracellular] + H2O [cytoplasm] -> ADP [cytoplasm] + Choline sulfate [cytoplasm] + H+ [cytoplasm] + phosphate [cytoplasm]
   Genes: LCA32G_RS00450 and LCA32G_RS00455 and LCA32G_RS00440 and LCA32G_RS00445

143. citrate transport in via proton symport (CITt2)
   Citrate [extracellular] + H+ [extracellular] -> Citrate [cytoplasm] + H+ [cytoplasm]
   Genes: WP_003566195.1

144. Glucuronate transport in via proton symport Carboxycelecoxib Glucuronide (CLCXB_C_GLCt2)
   Carboxycelecoxib Glucuronide [extracellular] + H+ [extracellular] -> Carboxycelecoxib Glucuronide [cytoplasm] + H+ [cytoplasm]

145. beta-glucuronidase reaction product export Carboxycelecoxib (CLCXB_Cte)
   Carboxycelecoxib [cytoplasm] -> Carboxycelecoxib [extracellular]

146. Glucuronate transport in via proton symport Celecoxib Glucuronide (CLCXB_GLCt2)
   Celecoxib Glucuronide [extracellular] + H+ [extracellular] -> Celecoxib Glucuronide [cytoplasm] + H+ [cytoplasm]

147. beta-glucuronidase reaction product export Celecoxib (CLCXBte)
   Celecoxib [cytoplasm] -> Celecoxib [extracellular]

148. beta-glucuronidase reaction product export Clopidogrel Carboxylic Acid (CLOBI_Cte)
   Clopidogrel Carboxylic Acid [cytoplasm] -> Clopidogrel Carboxylic Acid [extracellular]

149. Glucuronate transport in via proton symport Clopidogrel Acyl-Beta-D-Glucuronide (CLOBI_GLCt2)
   Clopidogrel Acyl-Beta-D-Glucuronide [extracellular] + H+ [extracellular] -> Clopidogrel Acyl-Beta-D-Glucuronide [cytoplasm] + H+ [cytoplasm]

150. CO2 Transporter via Diffusion (CO2t)
   CO2 [extracellular] <-> CO2 [cytoplasm]

151. cobalt transport in/out via permease (no H+) (COBALTt5)
   Co2+ [cytoplasm] <-> Co2+ [extracellular]
   Genes: LCA32G_RS00280 or LCA32G_RS03920 or LCA32G_RS04735

152. L-carnitine transport via ABC system (CRNabc)
   ATP [cytoplasm] + L-Carnitine [extracellular] + H2O [cytoplasm] -> ADP [cytoplasm] + L-Carnitine [cytoplasm] + H+ [cytoplasm] + phosphate [cytoplasm]
   Genes: LCA32G_RS00445 and LCA32G_RS00450 and LCA32G_RS00455 and LCA32G_RS00440

153. beta-glucuronidase reaction product export cerivastatin-M1 (CRVSM1te)
   cerivastatin-M1 [cytoplasm] -> cerivastatin-M1 [extracellular]

154. beta-glucuronidase reaction product export cerivastatin-M23 (CRVSM23te)
   cerivastatin-M23 [cytoplasm] -> cerivastatin-M23 [extracellular]

155. Crotono-betaine ABC transport (CTBTabc)
   ATP [cytoplasm] + crotonobetaine [extracellular] + H2O [cytoplasm] -> ADP [cytoplasm] + crotonobetaine [cytoplasm] + H+ [cytoplasm] + phosphate [cytoplasm]
   Genes: LCA32G_RS10810 and LCA32G_RS10815 and unknown gene

156. Glucuronate transport in via proton symport cerivastatin-M1-glucuronide (CVM1GLUCt2)
   cerivastatin-M1-glucuronide [extracellular] + H+ [extracellular] -> cerivastatin-M1-glucuronide [cytoplasm] + H+ [cytoplasm]

157. Glucuronate transport in via proton symport cerivastatin-M23-glucuronide (CVM23GLUCt2)
   cerivastatin-M23-glucuronide [extracellular] + H+ [extracellular] -> cerivastatin-M23-glucuronide [cytoplasm] + H+ [cytoplasm]

158. L-cysteine reversible transport via proton symport (CYSt2r)
   L-cysteine [extracellular] + H+ [extracellular] <-> L-cysteine [cytoplasm] + H+ [cytoplasm]